AGORA2 Carnobacterium maltaromaticum DSM 20342: Glycerophospholipid metabolism
Organism: Carnobacterium maltaromaticum DSM 20342
154 reactions and 25 genes.

1. 14-methyl-hexa-decanoyl-ACP[acyl-carrier-protein] transferase, EC 2.3.1.180
   14-methyl-hexa-decanoyl-ACP + Coenzyme A ⇌ acyl carrier protein + fa12coa,Anteiso-C17:0 CoA Anteisoheptadecanoyl-CoA  (cytosol)
   Genes: BR77_RS01530

2. 2-methylbutanoyl-CoA[acyl-carrier-protein] transferase, EC 2.3.1.180
   2-methylbutanoyl-CoA(4-) + acyl carrier protein ⇌ 2-methylbutanoyl-ACP,2-methylbutyryl-ACP + Coenzyme A  (cytosol)
   Genes: BR77_RS01530

3. 12-methyl-tetra-decanoyl-ACP[acyl-carrier-protein] transferase, EC 2.3.1.180
   12-methyl-tetra-decanoyl-ACP + Coenzyme A ⇌ acyl carrier protein + fa4coa,Anteiso-C15:0 CoA Anteisopentadecanoyl-CoA  (cytosol)
   Genes: BR77_RS01530

4. 2-methylpropionyl-CoA[acyl-carrier-protein] transferase, EC 2.3.1.180
   acyl carrier protein + isobutyryl-CoA(4-) ⇌ 2-methylpropionyl-ACP,isobutyryl-ACP + Coenzyme A  (cytosol)
   Genes: BR77_RS01530

5. 14-methyl-pentadecanoyl-ACP[acyl-carrier-protein] transferase, EC 2.3.1.180
   14-methyl-pentadecanoyl-ACP + Coenzyme A ⇌ acyl carrier protein + fa6coa,Iso-C16:0 CoA Isohexadecanoyl-CoA  (cytosol)
   Genes: BR77_RS01530

6. 15-methyl-hexa-decanoyl-ACP[acyl-carrier-protein] transferase, EC 2.3.1.180
   15-methyl-hexa-decanoyl-ACP + Coenzyme A ⇌ acyl carrier protein + fa11coa, Iso-C17:0 CoA Isoheptadecanoyl-CoA  (cytosol)
   Genes: BR77_RS01530

7. 13-methyl-tetra-decanoyl-ACP[acyl-carrier-protein] transferase, EC 2.3.1.180
   13-methyl-tetra-decanoyl-ACP + Coenzyme A ⇌ acyl carrier protein + fa3coa,Iso-C15:0 CoA Isopentadecanoyl-CoA  (cytosol)
   Genes: BR77_RS01530

8. 12-methyl-tridecanoyl-ACP[acyl-carrier-protein] transferase, EC 2.3.1.180
   12-methyl-tridecanoyl-ACP + Coenzyme A ⇌ acyl carrier protein + fa1coa,Iso-C14:0 CoA Isotetradecanoyl-CoA  (cytosol)
   Genes: BR77_RS01530

9. 3-methylbutanoyl-CoA[acyl-carrier-protein] transferase, EC 2.3.1.180
   acyl carrier protein + Isovaleryl-CoA ⇌ 3-methylbutanoyl-ACP,isovaleryl-ACP + Coenzyme A  (cytosol)
   Genes: BR77_RS01530

10. hexadecanoyl-ACP[acyl-carrier-protein] transferase, EC 2.3.1.180
   Coenzyme A + Palmitoyl-ACP (n-C16:0ACP) ⇌ acyl carrier protein + Palmitoyl-CoA (n-C16:0CoA)  (cytosol)
   Genes: BR77_RS01530

11. stearyl-ACP[acyl-carrier-protein] transferase, EC 2.3.1.180
   Coenzyme A + Octadecanoyl-ACP (n-C18:0ACP) ⇌ acyl carrier protein + Stearoyl-CoA (n-C18:0CoA)  (cytosol)
   Genes: BR77_RS01530

12. tetradecanoyl-ACP[acyl-carrier-protein] transferase, EC 2.3.1.180
   Coenzyme A + Myristoyl-ACP (n-C14:0ACP) ⇌ acyl carrier protein + Tetradecanoyl-CoA (n-C14:0CoA)  (cytosol)
   Genes: BR77_RS01530

13. myristoyl-1-acylglycerol-3-phosphate O-acyltransferase, EC 2.3.1.51
   1-tetradecanoyl-sn-glycerol 3-phosphate + Tetradecanoyl-CoA (n-C14:0CoA) → Coenzyme A + 1,2-ditetradecanoyl-sn-glycerol 3-phosphate  (cytosol)
   Genes: BR77_RS01925

14. CDP-diacylglycerol synthetase (n-C14:0), EC 2.7.7.41
   CTP + proton + 1,2-ditetradecanoyl-sn-glycerol 3-phosphate → CDP-1,2-ditetradecanoylglycerol + Diphosphate  (cytosol)
   Genes: BR77_RS02000

15. Phosphatidylglycerol synthase (n-C14:0), EC 2.7.8.5
   CDP-1,2-ditetradecanoylglycerol + Glycerol 3-phosphate → CMP + proton + Phosphatidylglycerophosphate (ditetradecanoyl, n-C14:0)  (cytosol)
   Genes: BR77_RS01175

16. stearoyl-1-acylglycerol-3-phosphate O-acyltransferase, EC 2.3.1.51
   1-octadecanoyl-sn-glycerol 3-phosphate + Stearoyl-CoA (n-C18:0CoA) → Coenzyme A + 1,2-dioctadecanoyl-sn-glycerol 3-phosphate  (cytosol)
   Genes: BR77_RS01925

17. CDP-diacylglycerol synthetase (n-C18:0), EC 2.7.7.41
   CTP + proton + 1,2-dioctadecanoyl-sn-glycerol 3-phosphate → CDP-1,2-dioctadecanoylglycerol + Diphosphate  (cytosol)
   Genes: BR77_RS02000

18. Phosphatidylglycerol synthase (n-C18:0), EC 2.7.8.5
   CDP-1,2-dioctadecanoylglycerol + Glycerol 3-phosphate → CMP + proton + Phosphatidylglycerophosphate (dioctadecanoyl, n-C18:0)  (cytosol)
   Genes: BR77_RS01175

19. phosphatidylglycerol phosphate phosphatase (n-C18:0), EC 3.1.3.27
   Water + Phosphatidylglycerophosphate (dioctadecanoyl, n-C18:0) → Phosphatidylglycerol (dioctadecanoyl, n-C18:0) + hydrogenphosphate  (cytosol)

20. stearoyl-cardiolipin synthase, EC 2.7.8.-
   2 Phosphatidylglycerol (dioctadecanoyl, n-C18:0) ⇌ cardiolipin (tetraoctadecanoyl, n-C18:0) + Glycerol  (cytosol)
   Genes: BR77_RS03970 or BR77_RS00635

21. myristoyl-cardiolipin synthase, EC 2.7.8.-
   2 Phosphatidylglycerol (ditetradecanoyl, n-C14:0) ⇌ cardiolipin (tetratetradecanoyl, n-C14:0) + Glycerol  (cytosol)
   Genes: BR77_RS00635 or BR77_RS03970

22. palmitoyl-cardiolipin synthase, EC 2.7.8.-
   2 Phosphatidylglycerol (dihexadecanoyl, n-C16:0) ⇌ cardiolipin (tetrahexadecanoyl, n-C16:0) + Glycerol  (cytosol)
   Genes: BR77_RS03970 or BR77_RS00635

23. anteisopentadecanoyl-cardiolipin synthase, EC 2.7.8.-
   2 Phosphatidylglycerol (12-methyl-tetradecanoyl, anteiso-C15) ⇌ cardiolipin (12-methyl-tetradecanoyl, anteiso-C15) + Glycerol  (cytosol)
   Genes: BR77_RS00635 or BR77_RS03970

24. anteisoheptadecanoyl-cardiolipin synthase, EC 2.7.8.-
   2 Phosphatidylglycerol (14-methyl-hexadecanoyl, anteiso-C17) ⇌ cardiolipin (14-methyl-hexadecanoyl, anteiso-C17) + Glycerol  (cytosol)
   Genes: BR77_RS00635 or BR77_RS03970

25. isotetradecanoyl-cardiolipin synthase, EC 2.7.8.-
   2 Phosphatidylglycerol (12-methyltridecanoyl, iso-C14) ⇌ cardiolipin (12-methyl-tridecanoyl, iso-C14) + Glycerol  (cytosol)
   Genes: BR77_RS03970 or BR77_RS00635

26. isopentadecanoyl-cardiolipin synthase, EC 2.7.8.-
   2 Phosphatidylglycerol (13-methyltetradecanoyl, iso-C15) ⇌ cardiolipin (13-methyl-tetradecanoyl, iso-C15) + Glycerol  (cytosol)
   Genes: BR77_RS00635 or BR77_RS03970

27. isohexadecanoyl-cardiolipin synthase, EC 2.7.8.-
   2 Phosphatidylglycerol (14-methylpentadecanoyl, iso-C16) ⇌ cardiolipin (14-methyl-pentadecanoyl, iso-C16) + Glycerol  (cytosol)
   Genes: BR77_RS00635 or BR77_RS03970

28. isoheptadecanoyl-cardiolipin synthase, EC 2.7.8.-
   2 Phosphatidylglycerol (15-methyl-hexadecanoyl, iso-C17) ⇌ cardiolipin (15-methyl-hexadecanoyl, iso-C17) + Glycerol  (cytosol)
   Genes: BR77_RS00635 or BR77_RS03970

29. Glycerol dehydrogenase, EC 1.1.1.6
   Glycerol + Nicotinamide adenine dinucleotide → glycerone + proton + Nicotinamide adenine dinucleotide - reduced  (cytosol)
   Genes: BR77_RS10940 or BR77_RS09585

30. Glycerol Kinase, EC 2.7.1.30
   ATP + Glycerol → ADP + Glycerol 3-phosphate + proton  (cytosol)
   Genes: BR77_RS05710 or BR77_RS10600

31. glycerol-3-phosphate acyltransferase (C12:0), EC 2.3.1.15
   Dodecanoyl-ACP (n-C12:0ACP) + Glycerol 3-phosphate → 1-acyl-sn-glycerol 3-phosphate(2-) + acyl carrier protein  (cytosol)
   Genes: (BR77_RS07945 or BR77_RS03165) and BR77_RS03830

32. 1-tetradecanoyl-sn-glycerol 3-phosphate O-acyltransferase (n-C12:0), EC 2.3.1.51
   1-acyl-sn-glycerol 3-phosphate(2-) + Dodecanoyl-ACP (n-C12:0ACP) → acyl carrier protein + 1,2-didodecanoyl-sn-glycerol 3-phosphate  (cytosol)
   Genes: BR77_RS01925

33. CDP-diacylglycerol synthetase (n-C12:0), EC 2.7.7.41
   CTP + proton + 1,2-didodecanoyl-sn-glycerol 3-phosphate → CDP-1,2-didodecanoylglycerol + Diphosphate  (cytosol)
   Genes: BR77_RS02000

34. Phosphatidylglycerol synthase (n-C12:0), EC 2.7.8.5
   CDP-1,2-didodecanoylglycerol + Glycerol 3-phosphate → CMP + proton + Phosphatidylglycerophosphate (didodecanoyl, n-C12:0)  (cytosol)
   Genes: BR77_RS01175

35. Lysophospholipase L1 (2-acylglycerophosphotidate, n-C12:0), EC 3.1.1.5
   1-acyl-sn-glycerol 3-phosphate(2-) + Water → laurate + Glycerol 3-phosphate + proton  (cytosol)
   Genes: BR77_RS10500

36. glycerol-3-phosphate acyltransferase (C14:0), EC 2.3.1.15
   Glycerol 3-phosphate + Myristoyl-ACP (n-C14:0ACP) → 1-tetradecanoyl-sn-glycerol 3-phosphate + acyl carrier protein  (cytosol)
   Genes: (BR77_RS07945 or BR77_RS03165) and BR77_RS03830

37. 1-tetradecanoyl-sn-glycerol 3-phosphate O-acyltransferase (n-C14:0), EC 2.3.1.51
   1-tetradecanoyl-sn-glycerol 3-phosphate + Myristoyl-ACP (n-C14:0ACP) → acyl carrier protein + 1,2-ditetradecanoyl-sn-glycerol 3-phosphate  (cytosol)
   Genes: BR77_RS01925

38. Lysophospholipase L1 (2-acylglycerophosphotidate, n-C14:0), EC 3.1.1.5
   1-tetradecanoyl-sn-glycerol 3-phosphate + Water → Glycerol 3-phosphate + proton + tetradecanoate (n-C14:0)  (cytosol)
   Genes: BR77_RS10500

39. glycerol-3-phosphate acyltransferase (C14:1), EC 2.3.1.15
   Glycerol 3-phosphate + cis-tetradec-7-enoyl-[acyl-carrier protein] (n-C14:1) → 1-tetradec-7-enoyl-sn-glycerol 3-phosphate + acyl carrier protein  (cytosol)
   Genes: BR77_RS03830 and (BR77_RS07945 or BR77_RS03165)

40. 1-tetradec-7-enoyl-sn-glycerol 3-phosphate O-acyltransferase (n-C14:1), EC 2.3.1.51
   1-tetradec-7-enoyl-sn-glycerol 3-phosphate + cis-tetradec-7-enoyl-[acyl-carrier protein] (n-C14:1) → acyl carrier protein + 1,2-ditetradec-7-enoyl-sn-glycerol 3-phosphate  (cytosol)
   Genes: BR77_RS01925

41. CDP-diacylglycerol synthetase (n-C14:1), EC 2.7.7.41
   CTP + proton + 1,2-ditetradec-7-enoyl-sn-glycerol 3-phosphate → CDP-1,2-ditetradec-7-enoylglycerol + Diphosphate  (cytosol)
   Genes: BR77_RS02000

42. Phosphatidylglycerol synthase (n-C14:1), EC 2.7.8.5
   CDP-1,2-ditetradec-7-enoylglycerol + Glycerol 3-phosphate → CMP + proton + Phosphatidylglycerophosphate (ditetradec-7-enoyl, n-C14:1)  (cytosol)
   Genes: BR77_RS01175

43. Lysophospholipase L1 (2-acylglycerophosphotidate, n-C14:1), EC 3.1.1.5
   1-tetradec-7-enoyl-sn-glycerol 3-phosphate + Water → Glycerol 3-phosphate + proton + tetradecenoate (n-C14:1)  (cytosol)
   Genes: BR77_RS10500

44. glycerol-3-phosphate acyltransferase (C16:0), EC 2.3.1.15
   Glycerol 3-phosphate + Palmitoyl-ACP (n-C16:0ACP) → 1-hexadecanoyl-sn-glycerol 3-phosphate + acyl carrier protein  (cytosol)
   Genes: BR77_RS03830 and (BR77_RS03165 or BR77_RS07945)

45. palmitoyl-1-acylglycerol-3-phosphate O-acyltransferase, EC 2.3.1.51
   1-hexadecanoyl-sn-glycerol 3-phosphate + Palmitoyl-CoA (n-C16:0CoA) → Coenzyme A + 1,2-dihexadecanoyl-sn-glycerol 3-phosphate  (cytosol)
   Genes: BR77_RS01925

46. CDP-diacylglycerol synthetase (n-C16:0), EC 2.7.7.41
   CTP + proton + 1,2-dihexadecanoyl-sn-glycerol 3-phosphate → CDP-1,2-dihexadecanoylglycerol + Diphosphate  (cytosol)
   Genes: BR77_RS02000

47. Phosphatidylglycerol synthase (n-C16:0), EC 2.7.8.5
   CDP-1,2-dihexadecanoylglycerol + Glycerol 3-phosphate → CMP + proton + Phosphatidylglycerophosphate (dihexadecanoyl, n-C16:0)  (cytosol)
   Genes: BR77_RS01175

48. 1-hexadecanoyl-sn-glycerol 3-phosphate O-acyltransferase (n-C16:0), EC 2.3.1.51
   1-hexadecanoyl-sn-glycerol 3-phosphate + Palmitoyl-ACP (n-C16:0ACP) → acyl carrier protein + 1,2-dihexadecanoyl-sn-glycerol 3-phosphate  (cytosol)
   Genes: BR77_RS01925

49. Lysophospholipase L1 (2-acylglycerophosphotidate, n-C16:0), EC 3.1.1.5
   1-hexadecanoyl-sn-glycerol 3-phosphate + Water → Glycerol 3-phosphate + proton + Hexadecanoate (n-C16:0)  (cytosol)
   Genes: BR77_RS10500

50. glycerol-3-phosphate acyltransferase (C16:1), EC 2.3.1.15
   Glycerol 3-phosphate + cis-hexadec-9-enoyl-[acyl-carrier protein] (n-C16:1) → 1-hexadec-9-enoyl-sn-glycerol 3-phosphate + acyl carrier protein  (cytosol)
   Genes: BR77_RS03830 and (BR77_RS03165 or BR77_RS07945)

51. 1-hexadec-7-enoyl-sn-glycerol 3-phosphate O-acyltransferase (n-C16:1), EC 2.3.1.51
   1-hexadec-9-enoyl-sn-glycerol 3-phosphate + cis-hexadec-9-enoyl-[acyl-carrier protein] (n-C16:1) → acyl carrier protein + 1,2-dihexadec-9-enoyl-sn-glycerol 3-phosphate  (cytosol)
   Genes: BR77_RS01925

52. CDP-diacylglycerol synthetase (n-C16:1), EC 2.7.7.41
   CTP + proton + 1,2-dihexadec-9-enoyl-sn-glycerol 3-phosphate → CDP-1,2-dihexadec-9-enoylglycerol + Diphosphate  (cytosol)
   Genes: BR77_RS02000

53. Phosphatidylglycerol synthase (n-C16:1), EC 2.7.8.5
   CDP-1,2-dihexadec-9-enoylglycerol + Glycerol 3-phosphate → CMP + proton + Phosphatidylglycerophosphate (dihexadec-9-enoyl, n-C16:1)  (cytosol)
   Genes: BR77_RS01175

54. Lysophospholipase L1 (2-acylglycerophosphotidate, n-C16:1), EC 3.1.1.5
   1-hexadec-9-enoyl-sn-glycerol 3-phosphate + Water → Glycerol 3-phosphate + proton + Hexadecenoate (n-C16:1)  (cytosol)
   Genes: BR77_RS10500

55. glycerol-3-phosphate acyltransferase (C18:0), EC 2.3.1.15
   Glycerol 3-phosphate + Octadecanoyl-ACP (n-C18:0ACP) → 1-octadecanoyl-sn-glycerol 3-phosphate + acyl carrier protein  (cytosol)
   Genes: (BR77_RS07945 or BR77_RS03165) and BR77_RS03830

56. 1-octadecanoyl-sn-glycerol 3-phosphate O-acyltransferase (n-C18:0), EC 2.3.1.51
   1-octadecanoyl-sn-glycerol 3-phosphate + Octadecanoyl-ACP (n-C18:0ACP) → acyl carrier protein + 1,2-dioctadecanoyl-sn-glycerol 3-phosphate  (cytosol)
   Genes: BR77_RS01925

57. Lysophospholipase L1 (2-acylglycerophosphotidate, n-C18:0), EC 3.1.1.5
   1-octadecanoyl-sn-glycerol 3-phosphate + Water → Glycerol 3-phosphate + proton + octadecanoate (n-C18:0)  (cytosol)
   Genes: BR77_RS10500

58. glycerol-3-phosphate acyltransferase (C18:1), EC 2.3.1.15
   Glycerol 3-phosphate + cis-octadec-11-enoyl-[acyl-carrier protein] (n-C18:1) → 1-octadec-11-enoyl-sn-glycerol 3-phosphate + acyl carrier protein  (cytosol)
   Genes: (BR77_RS03165 or BR77_RS07945) and BR77_RS03830

59. 1-octadec-7-enoyl-sn-glycerol 3-phosphate O-acyltransferase (n-C18:1), EC 2.3.1.51
   1-octadec-11-enoyl-sn-glycerol 3-phosphate + cis-octadec-11-enoyl-[acyl-carrier protein] (n-C18:1) → acyl carrier protein + 1,2-dioctadec-11-enoyl-sn-glycerol 3-phosphate  (cytosol)
   Genes: BR77_RS01925

60. CDP-diacylglycerol synthetase (n-C18:1), EC 2.7.7.41
   CTP + proton + 1,2-dioctadec-11-enoyl-sn-glycerol 3-phosphate → CDP-1,2-dioctadec-11-enoylglycerol + Diphosphate  (cytosol)
   Genes: BR77_RS02000

61. Phosphatidylglycerol synthase (n-C18:1), EC 2.7.8.5
   CDP-1,2-dioctadec-11-enoylglycerol + Glycerol 3-phosphate → CMP + proton + Phosphatidylglycerophosphate (dioctadec-11-enoyl, n-C18:1)  (cytosol)
   Genes: BR77_RS01175

62. Lysophospholipase L1 (2-acylglycerophosphotidate, n-C18:1), EC 3.1.1.5
   1-octadec-11-enoyl-sn-glycerol 3-phosphate + Water → Glycerol 3-phosphate + proton + octadecenoate (n-C18:1)  (cytosol)
   Genes: BR77_RS10500

63. anteisopentadecanoyl-glycerol-3-phosphate O-acyltransferase, EC 2.3.1.15
   fa4coa,Anteiso-C15:0 CoA Anteisopentadecanoyl-CoA + Glycerol 3-phosphate + proton → 1-anteisopentadecanoyl-sn-glycerol 3-phosphate (12-methyl-tetradecanoyl, anteiso-C15) + Coenzyme A  (cytosol)
   Genes: (BR77_RS03165 or BR77_RS07945) and BR77_RS03830

64. anteisopentadecanoyl-1-acylglycerol-3-phosphate O-acyltransferase, EC 2.3.1.51
   1-anteisopentadecanoyl-sn-glycerol 3-phosphate (12-methyl-tetradecanoyl, anteiso-C15) + fa4coa,Anteiso-C15:0 CoA Anteisopentadecanoyl-CoA → Coenzyme A + proton + 1,2-dianteisopentadecanoyl-sn-glycerol 3-phosphate (12-methyl-tetradecanoyl, anteiso-C15)  (cytosol)
   Genes: BR77_RS01925

65. anteisopentadecanoyl-phosphatidate cytidylyltransferase, EC 2.7.7.41
   CTP + proton + 1,2-dianteisopentadecanoyl-sn-glycerol 3-phosphate (12-methyl-tetradecanoyl, anteiso-C15) → CDP-1,2-dianteisopentadecanoylglycerol (12-methyl-tetradecanoyl, anteiso-C15) + Diphosphate  (cytosol)
   Genes: BR77_RS02000

66. anteisopentadecanoyl-CDPdiacylglycerolsn-glycerol-3-phosphate 3-phosphatidyltransferase, EC 2.7.8.5
   CDP-1,2-dianteisopentadecanoylglycerol (12-methyl-tetradecanoyl, anteiso-C15) + Glycerol 3-phosphate → CMP + proton + Phosphatidylglycerophosphate (12-methyl-tetradecanoyl, anteiso-C15)  (cytosol)
   Genes: BR77_RS01175

67. anteisoheptadecanoyl-glycerol-3-phosphate O-acyltransferase, EC 2.3.1.15
   fa12coa,Anteiso-C17:0 CoA Anteisoheptadecanoyl-CoA + Glycerol 3-phosphate → 1-anteisoheptadecanoyl-sn-glycerol 3-phosphate (14-methyl-hexadecanoyl, anteiso-C17) + Coenzyme A  (cytosol)
   Genes: (BR77_RS03165 or BR77_RS07945) and BR77_RS03830

68. anteisoheptadecanoyl-1-acylglycerol-3-phosphate O-acyltransferase, EC 2.3.1.51
   1-anteisoheptadecanoyl-sn-glycerol 3-phosphate (14-methyl-hexadecanoyl, anteiso-C17) + fa12coa,Anteiso-C17:0 CoA Anteisoheptadecanoyl-CoA → Coenzyme A + 1,2-dianteisoheptadecanoyl-sn-glycerol 3-phosphate (14-methyl-hexadecanoyl, anteiso-C17)  (cytosol)
   Genes: BR77_RS01925

69. anteisoheptadecanoyl-phosphatidate cytidylyltransferase, EC 2.7.7.41
   CTP + proton + 1,2-dianteisoheptadecanoyl-sn-glycerol 3-phosphate (14-methyl-hexadecanoyl, anteiso-C17) → CDP-1,2-dianteisoheptadecanoylglycerol (14-methyl-hexadecanoyl, anteiso-C17) + Diphosphate  (cytosol)
   Genes: BR77_RS02000

70. anteisoheptadecanoyl-CDPdiacylglycerolsn-glycerol-3-phosphate 3-phosphatidyltransferase, EC 2.7.8.5
   CDP-1,2-dianteisoheptadecanoylglycerol (14-methyl-hexadecanoyl, anteiso-C17) + Glycerol 3-phosphate → CMP + proton + Phosphatidylglycerophosphate (14-methyl-hexadecanoyl, anteiso-C17)  (cytosol)
   Genes: BR77_RS01175

71. anteisoheptadecanoyl-Phosphatidylglycerophosphate phosphohydrolase, EC 3.1.3.27
   Water + Phosphatidylglycerophosphate (14-methyl-hexadecanoyl, anteiso-C17) → Phosphatidylglycerol (14-methyl-hexadecanoyl, anteiso-C17) + hydrogenphosphate  (cytosol)

72. anteisoheptadecanoyl-CDPdiacylglycerol-serine O-phosphatidyltransferase, EC 2.7.8.8
   CDP-1,2-dianteisoheptadecanoylglycerol (14-methyl-hexadecanoyl, anteiso-C17) + L-serine → CMP + proton + Phosphatidylserine (14-methyl-hexadecanoyl, anteiso-C17)  (cytosol)

73. anteisoheptadecanoyl-phosphatidylserine decarboxylase, EC 4.1.1.65
   proton + Phosphatidylserine (14-methyl-hexadecanoyl, anteiso-C17) → Carbon dioxide + Phosphatidylethanolamine (14-methyl-hexadecanoyl, anteiso-C17)  (cytosol)

74. isotetradecanoyl-glycerol-3-phosphate O-acyltransferase, EC 2.3.1.15
   Glycerol 3-phosphate + proton + fa1coa,Iso-C14:0 CoA Isotetradecanoyl-CoA → 1-isotetradecanoyl-sn-glycerol 3-phosphate (12-methyl-tridecanoyl, iso-C14) + Coenzyme A  (cytosol)
   Genes: BR77_RS03830 and (BR77_RS03165 or BR77_RS07945)

75. isotetradecanoyl-1-acylglycerol-3-phosphate O-acyltransferase, EC 2.3.1.51
   1-isotetradecanoyl-sn-glycerol 3-phosphate (12-methyl-tridecanoyl, iso-C14) + fa1coa,Iso-C14:0 CoA Isotetradecanoyl-CoA → Coenzyme A + proton + 1,2-diisotetradecanoyl-sn-glycerol 3-phosphate (12-methyl-tridecanoyl, iso-C14)  (cytosol)
   Genes: BR77_RS01925

76. isotetradecanoyl-phosphatidate cytidylyltransferase, EC 2.7.7.41
   CTP + proton + 1,2-diisotetradecanoyl-sn-glycerol 3-phosphate (12-methyl-tridecanoyl, iso-C14) → CDP-1,2-diisotetradecanoylglycerol (12-methyl-tridecanoyl, iso-C14) + Diphosphate  (cytosol)
   Genes: BR77_RS02000

77. isotetradecanoyl-CDPdiacylglycerolsn-glycerol-3-phosphate 3-phosphatidyltransferase, EC 2.7.8.5
   CDP-1,2-diisotetradecanoylglycerol (12-methyl-tridecanoyl, iso-C14) + Glycerol 3-phosphate → CMP + proton + Phosphatidylglycerophosphate (12-methyltridecanoyl, iso-C14)  (cytosol)
   Genes: BR77_RS01175

78. isopentadecanoyl-glycerol-3-phosphate O-acyltransferase, EC 2.3.1.15
   Glycerol 3-phosphate + proton + fa3coa,Iso-C15:0 CoA Isopentadecanoyl-CoA → 1-isopentadecanoyl-sn-glycerol 3-phosphate (13-methyl-tetradecanoyl, iso-C15) + Coenzyme A  (cytosol)
   Genes: (BR77_RS03165 or BR77_RS07945) and BR77_RS03830

79. isopentadecanoyl-1-acylglycerol-3-phosphate O-acyltransferase, EC 2.3.1.51
   1-isopentadecanoyl-sn-glycerol 3-phosphate (13-methyl-tetradecanoyl, iso-C15) + fa3coa,Iso-C15:0 CoA Isopentadecanoyl-CoA → Coenzyme A + proton + 1,2-diisopentadecanoyl-sn-glycerol 3-phosphate (13-methyl-tetradecanoyl, iso-C15)  (cytosol)
   Genes: BR77_RS01925

80. isopentadecanoyl-phosphatidate cytidylyltransferase, EC 2.7.7.41
   CTP + proton + 1,2-diisopentadecanoyl-sn-glycerol 3-phosphate (13-methyl-tetradecanoyl, iso-C15) → CDP-1,2-diisopentadecanoylglycerol (13-methyl-tetradecanoyl, iso-C15) + Diphosphate  (cytosol)
   Genes: BR77_RS02000

81. isopentadecanoyl-CDPdiacylglycerolsn-glycerol-3-phosphate 3-phosphatidyltransferase, EC 2.7.8.5
   CDP-1,2-diisopentadecanoylglycerol (13-methyl-tetradecanoyl, iso-C15) + Glycerol 3-phosphate → CMP + proton + Phosphatidylglycerophosphate (13-methyltetradecanoyl, iso-C15)  (cytosol)
   Genes: BR77_RS01175

82. isohexadecanoyl-glycerol-3-phosphate O-acyltransferase, EC 2.3.1.15
   Glycerol 3-phosphate + proton + fa6coa,Iso-C16:0 CoA Isohexadecanoyl-CoA → 1-isohexadecanoyl-sn-glycerol 3-phosphate (14-methyl-pentadecanoyl, iso-C16) + Coenzyme A  (cytosol)
   Genes: BR77_RS03830 and (BR77_RS07945 or BR77_RS03165)

83. isohexadecanoyl-1-acylglycerol-3-phosphate O-acyltransferase, EC 2.3.1.51
   1-isohexadecanoyl-sn-glycerol 3-phosphate (14-methyl-pentadecanoyl, iso-C16) + fa6coa,Iso-C16:0 CoA Isohexadecanoyl-CoA → Coenzyme A + proton + 1,2-diisohexadecanoyl-sn-glycerol 3-phosphate (14-methyl-pentadecanoyl, iso-C16)  (cytosol)
   Genes: BR77_RS01925

84. isohexadecanoyl-phosphatidate cytidylyltransferase, EC 2.7.7.41
   CTP + proton + 1,2-diisohexadecanoyl-sn-glycerol 3-phosphate (14-methyl-pentadecanoyl, iso-C16) → CDP-1,2-diisohexadecanoylglycerol (14-methyl-pentadecanoyl, iso-C16) + Diphosphate  (cytosol)
   Genes: BR77_RS02000

85. isohexadecanoyl-CDPdiacylglycerolsn-glycerol-3-phosphate 3-phosphatidyltransferase, EC 2.7.8.5
   CDP-1,2-diisohexadecanoylglycerol (14-methyl-pentadecanoyl, iso-C16) + Glycerol 3-phosphate → CMP + proton + Phosphatidylglycerophosphate (14-methylpentadecanoyl, iso-C16)  (cytosol)
   Genes: BR77_RS01175

86. isoheptadecanoyl-glycerol-3-phosphate O-acyltransferase, EC 2.3.1.15
   Glycerol 3-phosphate + fa11coa, Iso-C17:0 CoA Isoheptadecanoyl-CoA → 1-isoheptadecanoyl-sn-glycerol 3-phosphate (15-methyl-hexadecanoyl, iso-C17) + Coenzyme A  (cytosol)
   Genes: (BR77_RS07945 or BR77_RS03165) and BR77_RS03830

87. isoheptadecanoyl-1-acylglycerol-3-phosphate O-acyltransferase, EC 2.3.1.51
   1-isoheptadecanoyl-sn-glycerol 3-phosphate (15-methyl-hexadecanoyl, iso-C17) + fa11coa, Iso-C17:0 CoA Isoheptadecanoyl-CoA → Coenzyme A + 1,2-diisoheptadecanoyl-sn-glycerol 3-phosphate (15-methyl-hexadecanoyl, iso-C17)  (cytosol)
   Genes: BR77_RS01925

88. isoheptadecanoyl-phosphatidate cytidylyltransferase, EC 2.7.7.41
   CTP + proton + 1,2-diisoheptadecanoyl-sn-glycerol 3-phosphate (15-methyl-hexadecanoyl, iso-C17) → CDP-1,2-diisoheptadecanoylglycerol (15-methyl-hexadecanoyl, iso-C17) + Diphosphate  (cytosol)
   Genes: BR77_RS02000

89. isoheptadecanoyl-CDPdiacylglycerolsn-glycerol-3-phosphate 3-phosphatidyltransferase, EC 2.7.8.5
   CDP-1,2-diisoheptadecanoylglycerol (15-methyl-hexadecanoyl, iso-C17) + Glycerol 3-phosphate → CMP + proton + Phosphatidylglycerophosphate (15-methyl-hexadecanoyl, iso-C17)  (cytosol)
   Genes: BR77_RS01175

90. isoheptadecanoyl-Phosphatidylglycerophosphate phosphohydrolase, EC 3.1.3.27
   Water + Phosphatidylglycerophosphate (15-methyl-hexadecanoyl, iso-C17) → Phosphatidylglycerol (15-methyl-hexadecanoyl, iso-C17) + hydrogenphosphate  (cytosol)

91. isoheptadecanoyl-CDPdiacylglycerol-serine O-phosphatidyltransferase, EC 2.7.8.8
   CDP-1,2-diisoheptadecanoylglycerol (15-methyl-hexadecanoyl, iso-C17) + L-serine → CMP + proton + Phosphatidylserine (15-methyl-hexadecanoyl, iso-C17)  (cytosol)

92. isoheptadecanoyl-phosphatidylserine decarboxylase, EC 4.1.1.65
   proton + Phosphatidylserine (15-methyl-hexadecanoyl, iso-C17) → Carbon dioxide + Phosphatidylethanolamine (15-methyl-hexadecanoyl, iso-C17)  (cytosol)

93. glycerol-3-phosphate cytidylyltransferase, EC 2.7.7.39
   CTP + Glycerol 3-phosphate + proton → CDPglycerol + Diphosphate  (cytosol)

94. Glycerol-3-Phosphate Dehydrogenase (NAD), EC 1.1.1.94
   Glycerol 3-phosphate + Nicotinamide adenine dinucleotide ⇌ Dihydroxyacetone phosphate + proton + Nicotinamide adenine dinucleotide - reduced  (cytosol)
   Genes: BR77_RS15210

95. glycerol-3-phosphate dehydrogenase (NADP), EC 1.1.1.94
   Glycerol 3-phosphate + Nicotinamide adenine dinucleotide phosphate → Dihydroxyacetone phosphate + proton + Nicotinamide adenine dinucleotide phosphate - reduced  (cytosol)
   Genes: BR77_RS15210

96. glycerol-3-phosphate dehydrogenase (ubiquinone-8), EC 1.1.99.5
   Glycerol 3-phosphate + Ubiquinone-8 → Dihydroxyacetone phosphate + Ubiquinol-8  (cytosol)
   Genes: BR77_RS05705

97. glycerol-3-phosphate dehydrogenase (menaquinone-8), EC 1.1.99.5
   Glycerol 3-phosphate + Menaquinone 8 → Dihydroxyacetone phosphate + Menaquinol 8  (cytosol)
   Genes: BR77_RS05705

98. glycerol-3-phosphate dehydrogenase (demethylmenaquinone-8), EC 1.1.99.5
   2-Demethylmenaquinone 8 + Glycerol 3-phosphate → 2-Demethylmenaquinol 8 + Dihydroxyacetone phosphate  (cytosol)
   Genes: BR77_RS05705

99. glycerol 3 phosphate dehydrogenase FAD, EC 1.1.5.3
   Flavin adenine dinucleotide oxidized + Glycerol 3-phosphate → Dihydroxyacetone phosphate + Flavin adenine dinucleotide reduced  (cytosol)
   Genes: BR77_RS05705

100. glycerol 3 phosphate oxidase, EC 1.1.3.21
   Glycerol 3-phosphate + O2 → Dihydroxyacetone phosphate + Hydrogen peroxide  (cytosol)
   Genes: BR77_RS10595

101. Phosphatidylserine syntase (n-C18:0), EC 2.7.8.8
   CDP-1,2-dioctadecanoylglycerol + L-serine → CMP + proton + phosphatidylserine (dioctadecanoyl, n-C18:0)  (cytosol)

102. Phosphatidylserine decarboxylase (n-C18:0), EC 4.1.1.65
   proton + phosphatidylserine (dioctadecanoyl, n-C18:0) → Carbon dioxide + phosphatidylethanolamine (dioctadecanoyl, n-C18:0)  (cytosol)

103. apolipoprotein N acyl transferase, EC 2.3.1.-
   Acetyl-CoA + Water + 2,3,4,5-Tetrahydrodipicolinate ⇌ N Acetyl L 2 amino 6 oxopimelate + Coenzyme A  (cytosol)
   Genes: BR77_RS00835

104. diacylglycerol kinase (n-C12:0), EC 2.7.1.107
   1,2-Diacyl-sn-glycerol (didodecanoyl, n-C12:0) + ATP → ADP + proton + 1,2-didodecanoyl-sn-glycerol 3-phosphate  (cytosol)
   Genes: BR77_RS02455

105. diacylglycerol kinase (n-C14:0), EC 2.7.1.107
   1,2-Diacyl-sn-glycerol (ditetradecanoyl, n-C14:0) + ATP → ADP + proton + 1,2-ditetradecanoyl-sn-glycerol 3-phosphate  (cytosol)
   Genes: BR77_RS02455

106. diacylglycerol kinase (n-C14:1), EC 2.7.1.107
   1,2-Diacyl-sn-glycerol (ditetradec-7-enoyl, n-C14:1) + ATP → ADP + proton + 1,2-ditetradec-7-enoyl-sn-glycerol 3-phosphate  (cytosol)
   Genes: BR77_RS02455

107. diacylglycerol kinase (n-C16:0), EC 2.7.1.107
   1,2-Diacyl-sn-glycerol (dihexadecanoyl, n-C16:0) + ATP → ADP + proton + 1,2-dihexadecanoyl-sn-glycerol 3-phosphate  (cytosol)
   Genes: BR77_RS02455

108. diacylglycerol kinase (n-C16:1), EC 2.7.1.107
   1,2-Diacyl-sn-glycerol (dihexadec-9-enoyl, n-C16:1) + ATP → ADP + proton + 1,2-dihexadec-9-enoyl-sn-glycerol 3-phosphate  (cytosol)
   Genes: BR77_RS02455

109. diacylglycerol kinase (n-C18:0), EC 2.7.1.107
   1,2-Diacyl-sn-glycerol (dioctadecanoyl, n-C18:0) + ATP → ADP + proton + 1,2-dioctadecanoyl-sn-glycerol 3-phosphate  (cytosol)
   Genes: BR77_RS02455

110. diacylglycerol kinase (n-C18:1), EC 2.7.1.107
   1,2-Diacyl-sn-glycerol (dioctadec-11-enoyl, n-C18:1) + ATP → ADP + proton + 1,2-dioctadec-11-enoyl-sn-glycerol 3-phosphate  (cytosol)
   Genes: BR77_RS02455

111. Glycerophosphodiester Phosphodiesterase (Glycerophosphocholine), EC 3.1.4.2, 3.1.4.46
   sn-Glycero-3-phosphocholine + Water → Choline + Glycerol 3-phosphate + proton  (cytosol)
   Genes: BR77_RS01430 or BR77_RS02770 or BR77_RS13205 or BR77_RS13200 or BR77_RS08000 or BR77_RS10730

112. anteisoheptadecanoyl-Diacylglycerol kinase, EC 2.7.1.107
   1,2-Dianteisoheptadecanoyl-sn-glycerol + ATP → ADP + proton + 1,2-dianteisoheptadecanoyl-sn-glycerol 3-phosphate (14-methyl-hexadecanoyl, anteiso-C17)  (cytosol)
   Genes: BR77_RS02455

113. anteisopentadecanoyl-Diacylglycerol kinase, EC 2.7.1.107
   1,2-Dianteisopentadecanoyl-sn-glycerol + ATP → ADP + proton + 1,2-dianteisopentadecanoyl-sn-glycerol 3-phosphate (12-methyl-tetradecanoyl, anteiso-C15)  (cytosol)
   Genes: BR77_RS02455

114. isoheptadecanoyl-Diacylglycerol kinase, EC 2.7.1.107
   1,2-Diisoheptadecanoyl-sn-glycerol + ATP → ADP + proton + 1,2-diisoheptadecanoyl-sn-glycerol 3-phosphate (15-methyl-hexadecanoyl, iso-C17)  (cytosol)
   Genes: BR77_RS02455

115. isohexadecanoyl-Diacylglycerol kinase, EC 2.7.1.107
   1,2-Diisohexadecanoyl-sn-glycerol + ATP → ADP + proton + 1,2-diisohexadecanoyl-sn-glycerol 3-phosphate (14-methyl-pentadecanoyl, iso-C16)  (cytosol)
   Genes: BR77_RS02455

116. isopentadecanoyl-Diacylglycerol kinase, EC 2.7.1.107
   1,2-Diisopentadecanoyl-sn-glycerol + ATP → ADP + proton + 1,2-diisopentadecanoyl-sn-glycerol 3-phosphate (13-methyl-tetradecanoyl, iso-C15)  (cytosol)
   Genes: BR77_RS02455

117. isotetradecanoyl-Diacylglycerol kinase, EC 2.7.1.107
   1,2-Diisotetradecanoyl-sn-glycerol + ATP → ADP + proton + 1,2-diisotetradecanoyl-sn-glycerol 3-phosphate (12-methyl-tridecanoyl, iso-C14)  (cytosol)
   Genes: BR77_RS02455

118. Lysophospholipase L1 (2-acylglycerophosphoethanolamine, n-C12:0), EC 3.1.1.5
   1-Acyl-sn-glycero-3-phosphoethanolamine (n-C12:0) + Water → laurate + sn-Glycero-3-phosphoethanolamine + proton  (cytosol)
   Genes: BR77_RS10500

119. Glycerophosphodiester phosphodiesterase (Glycerophosphoethanolamine), EC 3.1.4.46
   sn-Glycero-3-phosphoethanolamine + Water → Ethanolamine + Glycerol 3-phosphate + proton  (cytosol)
   Genes: BR77_RS13205 or BR77_RS13200 or BR77_RS08000 or BR77_RS10730 or BR77_RS02770 or BR77_RS01430

120. Lysophospholipase L1 (2-acylglycerophosphoethanolamine, n-C14:0), EC 3.1.1.5
   1-Acyl-sn-glycero-3-phosphoethanolamine (n-C14:0) + Water → sn-Glycero-3-phosphoethanolamine + proton + tetradecanoate (n-C14:0)  (cytosol)
   Genes: BR77_RS10500

121. Lysophospholipase L1 (2-acylglycerophosphoethanolamine, n-C14:1), EC 3.1.1.5
   1-Acyl-sn-glycero-3-phosphoethanolamine (n-C14:1) + Water → sn-Glycero-3-phosphoethanolamine + proton + tetradecenoate (n-C14:1)  (cytosol)
   Genes: BR77_RS10500

122. Lysophospholipase L1 (2-acylglycerophosphoethanolamine, n-C16:0), EC 3.1.1.5
   1-Acyl-sn-glycero-3-phosphoethanolamine (n-C16:0) + Water → sn-Glycero-3-phosphoethanolamine + proton + Hexadecanoate (n-C16:0)  (cytosol)
   Genes: BR77_RS10500

123. Lysophospholipase L1 (2-acylglycerophosphoethanolamine, n-C16:1), EC 3.1.1.5
   1-Acyl-sn-glycero-3-phosphoethanolamine (n-C16:1) + Water → sn-Glycero-3-phosphoethanolamine + proton + Hexadecenoate (n-C16:1)  (cytosol)
   Genes: BR77_RS10500

124. Lysophospholipase L1 (2-acylglycerophosphoethanolamine, n-C18:0), EC 3.1.1.5
   1-Acyl-sn-glycero-3-phosphoethanolamine (n-C18:0) + Water → sn-Glycero-3-phosphoethanolamine + proton + octadecanoate (n-C18:0)  (cytosol)
   Genes: BR77_RS10500

125. Lysophospholipase L1 (2-acylglycerophosphoethanolamine, n-C18:1), EC 3.1.1.5
   1-Acyl-sn-glycero-3-phosphoethanolamine (n-C18:1) + Water → sn-Glycero-3-phosphoethanolamine + proton + octadecenoate (n-C18:1)  (cytosol)
   Genes: BR77_RS10500

126. Lysophospholipase L1 (2-acylglycerophosphoglycerol, n-C12:0), EC 3.1.1.5
   1-Acyl-sn-glycero-3-phosphoglycerol (n-C12:0) + Water → laurate + Glycerophosphoglycerol + proton  (cytosol)
   Genes: BR77_RS10500

127. Glycerophosphodiester phosphodiesterase (Glycerophosphoglycerol), EC 3.1.4.46
   Glycerophosphoglycerol + Water → Glycerol 3-phosphate + Glycerol + proton  (cytosol)
   Genes: BR77_RS10730 or BR77_RS08000 or BR77_RS13200 or BR77_RS13205 or BR77_RS01430 or BR77_RS02770

128. Lysophospholipase L1 (2-acylglycerophosphoglycerol, n-C14:0), EC 3.1.1.5
   1-Acyl-sn-glycero-3-phosphoglycerol (n-C14:0) + Water → Glycerophosphoglycerol + proton + tetradecanoate (n-C14:0)  (cytosol)
   Genes: BR77_RS10500

129. Lysophospholipase L1 (2-acylglycerophosphoglycerol, n-C14:1), EC 3.1.1.5
   1-Acyl-sn-glycero-3-phosphoglycerol (n-C14:1) + Water → Glycerophosphoglycerol + proton + tetradecenoate (n-C14:1)  (cytosol)
   Genes: BR77_RS10500

130. Lysophospholipase L1 (2-acylglycerophosphoglycerol, n-C16:0), EC 3.1.1.5
   1-Acyl-sn-glycero-3-phosphoglycerol (n-C16:0) + Water → Glycerophosphoglycerol + proton + Hexadecanoate (n-C16:0)  (cytosol)
   Genes: BR77_RS10500

131. Lysophospholipase L1 (2-acylglycerophosphoglycerol, n-C16:1), EC 3.1.1.5
   1-Acyl-sn-glycero-3-phosphoglycerol (n-C16:1) + Water → Glycerophosphoglycerol + proton + Hexadecenoate (n-C16:1)  (cytosol)
   Genes: BR77_RS10500

132. Lysophospholipase L1 (2-acylglycerophosphoglycerol, n-C18:0), EC 3.1.1.5
   1-Acyl-sn-glycero-3-phosphoglycerol (n-C18:0) + Water → Glycerophosphoglycerol + proton + octadecanoate (n-C18:0)  (cytosol)
   Genes: BR77_RS10500

133. Lysophospholipase L1 (2-acylglycerophosphoglycerol, n-C18:1), EC 3.1.1.5
   1-Acyl-sn-glycero-3-phosphoglycerol (n-C18:1) + Water → Glycerophosphoglycerol + proton + octadecenoate (n-C18:1)  (cytosol)
   Genes: BR77_RS10500

134. Lysophospholipase L2 (2-acylglycerophosphotidate, n-C12:0), EC 3.1.1.5
   2-dodecanoyl-sn-glycerol 3-phosphate + Water → laurate + Glycerol 3-phosphate + 2 proton  (cytosol)
   Genes: BR77_RS10500

135. Lysophospholipase L2 (2-acylglycerophosphotidate, n-C14:0), EC 3.1.1.5
   2-tetradecanoyl-sn-glycerol 3-phosphate + Water → Glycerol 3-phosphate + 2 proton + tetradecanoate (n-C14:0)  (cytosol)
   Genes: BR77_RS10500

136. Lysophospholipase L2 (2-acylglycerophosphotidate, n-C14:1), EC 3.1.1.5
   2-tetradec-7-enoyl-sn-glycerol 3-phosphate + Water → Glycerol 3-phosphate + 2 proton + tetradecenoate (n-C14:1)  (cytosol)
   Genes: BR77_RS10500

137. Lysophospholipase L2 (2-acylglycerophosphotidate, n-C16:0), EC 3.1.1.5
   2-hexadecanoyl-sn-glycerol 3-phosphate + Water → Glycerol 3-phosphate + 2 proton + Hexadecanoate (n-C16:0)  (cytosol)
   Genes: BR77_RS10500

138. Lysophospholipase L2 (2-acylglycerophosphotidate, n-C16:1), EC 3.1.1.5
   2-hexadec-9-enoyl-sn-glycerol 3-phosphate + Water → Glycerol 3-phosphate + 2 proton + Hexadecenoate (n-C16:1)  (cytosol)
   Genes: BR77_RS10500

139. Lysophospholipase L2 (2-acylglycerophosphotidate, n-C18:0), EC 3.1.1.5
   2-octadecanoyl-sn-glycerol 3-phosphate + Water → Glycerol 3-phosphate + 2 proton + octadecanoate (n-C18:0)  (cytosol)
   Genes: BR77_RS10500

140. Lysophospholipase L2 (2-acylglycerophosphotidate, n-C18:1), EC 3.1.1.5
   2-octadec-11-enoyl-sn-glycerol 3-phosphate + Water → Glycerol 3-phosphate + 2 proton + octadecenoate (n-C18:1)  (cytosol)
   Genes: BR77_RS10500

141. Lysophospholipase L2 (2-acylglycerophosphoethanolamine, n-C12:0), EC 3.1.1.5
   2-Acyl-sn-glycero-3-phosphoethanolamine (n-C12:0) + Water → laurate + sn-Glycero-3-phosphoethanolamine + proton  (cytosol)
   Genes: BR77_RS10500

142. Lysophospholipase L2 (2-acylglycerophosphoethanolamine, n-C14:0), EC 3.1.1.5
   2-Acyl-sn-glycero-3-phosphoethanolamine (n-C14:0) + Water → sn-Glycero-3-phosphoethanolamine + proton + tetradecanoate (n-C14:0)  (cytosol)
   Genes: BR77_RS10500

143. Lysophospholipase L2 (2-acylglycerophosphoethanolamine, n-C14:1), EC 3.1.1.5
   2-Acyl-sn-glycero-3-phosphoethanolamine (n-C14:1) + Water → sn-Glycero-3-phosphoethanolamine + proton + tetradecenoate (n-C14:1)  (cytosol)
   Genes: BR77_RS10500

144. Lysophospholipase L2 (2-acylglycerophosphoethanolamine, n-C16:0), EC 3.1.1.5
   2-Acyl-sn-glycero-3-phosphoethanolamine (n-C16:0) + Water → sn-Glycero-3-phosphoethanolamine + proton + Hexadecanoate (n-C16:0)  (cytosol)
   Genes: BR77_RS10500

145. Lysophospholipase L2 (2-acylglycerophosphoethanolamine, n-C16:1), EC 3.1.1.5
   2-Acyl-sn-glycero-3-phosphoethanolamine (n-C16:1) + Water → sn-Glycero-3-phosphoethanolamine + proton + Hexadecenoate (n-C16:1)  (cytosol)
   Genes: BR77_RS10500

146. Lysophospholipase L2 (2-acylglycerophosphoethanolamine, n-C18:0), EC 3.1.1.5
   2-Acyl-sn-glycero-3-phosphoethanolamine (n-C18:0) + Water → sn-Glycero-3-phosphoethanolamine + proton + octadecanoate (n-C18:0)  (cytosol)
   Genes: BR77_RS10500

147. Lysophospholipase L2 (2-acylglycerophosphoethanolamine, n-C18:1), EC 3.1.1.5
   2-Acyl-sn-glycero-3-phosphoethanolamine (n-C18:1) + Water → sn-Glycero-3-phosphoethanolamine + proton + octadecenoate (n-C18:1)  (cytosol)
   Genes: BR77_RS10500

148. Lysophospholipase L2 (2-acylglycerophosphoglycerol, n-C12:0), EC 3.1.1.5
   2-Acyl-sn-glycero-3-phosphoglycerol (n-C12:0) + Water → laurate + Glycerophosphoglycerol + proton  (cytosol)
   Genes: BR77_RS10500

149. Lysophospholipase L2 (2-acylglycerophosphoglycerol, n-C14:0), EC 3.1.1.5
   2-Acyl-sn-glycero-3-phosphoglycerol (n-C14:0) + Water → Glycerophosphoglycerol + proton + tetradecanoate (n-C14:0)  (cytosol)
   Genes: BR77_RS10500

150. Lysophospholipase L2 (2-acylglycerophosphoglycerol, n-C14:1), EC 3.1.1.5
   2-Acyl-sn-glycero-3-phosphoglycerol (n-C14:1) + Water → Glycerophosphoglycerol + proton + tetradecenoate (n-C14:1)  (cytosol)
   Genes: BR77_RS10500

151. Lysophospholipase L2 (2-acylglycerophosphoglycerol, n-C16:0), EC 3.1.1.5
   2-Acyl-sn-glycero-3-phosphoglycerol (n-C16:0) + Water → Glycerophosphoglycerol + proton + Hexadecanoate (n-C16:0)  (cytosol)
   Genes: BR77_RS10500

152. Lysophospholipase L2 (2-acylglycerophosphoglycerol, n-C16:1), EC 3.1.1.5
   2-Acyl-sn-glycero-3-phosphoglycerol (n-C16:1) + Water → Glycerophosphoglycerol + proton + Hexadecenoate (n-C16:1)  (cytosol)
   Genes: BR77_RS10500

153. Lysophospholipase L2 (2-acylglycerophosphoglycerol, n-C18:0), EC 3.1.1.5
   2-Acyl-sn-glycero-3-phosphoglycerol (n-C18:0) + Water → Glycerophosphoglycerol + proton + octadecanoate (n-C18:0)  (cytosol)
   Genes: BR77_RS10500

154. Lysophospholipase L2 (2-acylglycerophosphoglycerol, n-C18:1), EC 3.1.1.5
   2-Acyl-sn-glycero-3-phosphoglycerol (n-C18:1) + Water → Glycerophosphoglycerol + proton + octadecenoate (n-C18:1)  (cytosol)
   Genes: BR77_RS10500